AGORA 1.03 Candidatus Nitrososphaera gargensis Ga9.2: Purine catabolism
Organism: Candidatus Nitrososphaera gargensis Ga9.2
3 reactions and 5 genes.

- 5-amino-1-(5-phospho-D-ribosyl)imidazole-4-carboxylate + H+ -> 5-amino-1-(5-phospho-D-ribosyl)imidazole + CO2 in the cytosol. 5aizc decarboxylase, encoded by (g.238840.CDS.1666 and g.238840.CDS.1752) or g.238840.CDS.1752 or g.238840.CDS.1666.
- Adenosine + H2O -> Adenine + D-ribose in the cytosol. adenosine hydrolase (EC 3.2.2.1, 3.2.2.7, 3.2.2.8), encoded by g.238840.CDS.2404 or (g.238840.CDS.1439 or g.238840.CDS.3258).
- H2O + IMP -> Inosine + phosphate in the cytosol. 5-Nucleotidase (IMP) (EC 3.1.3.5, 3.1.3.99), no gene assigned.

Genes: g.238840.CDS.1666, g.238840.CDS.1752, g.238840.CDS.2404, g.238840.CDS.1439, g.238840.CDS.3258